Beta-alanine metabolism in Streptococcus mutans TCI 86
Subsystem of AGORA2 Streptococcus mutans TCI 86, a genome-scale metabolic model of Streptococcus mutans TCI 86, version 2.01. It holds 5 reactions and 9 genes.

1. Aminobutyraldehyde Dehydrogenase (ABUTD), EC 1.2.1.-, 1.2.1.19, 1.2.1.3
   4-Aminobutanal + H2O + NAD+ → 4-Aminobutanoate + 2 H+ + NADH  (cytosol)
   Genes: K5I_RS0104315 or WP_002264294.1

2. beta-Alanyl-CoA cmmonia-lyase (BACOAAL)
   beta-Alanyl-CoA ⇌ H+ + Ammonium + acryloyl-CoA(4-)  (cytosol)
   Genes: WP_019323063.1 or K5I_RS0101395

3. beta-Alanyl-N(pai)-methyl-L-histidine hydrolase (BAMHH)
   Anserine + H2O ⇌ 3-Methylhistidine + beta-alanine  (cytosol)
   Genes: K5I_RS0106925

4. N-(D-1-carboxyethyl)-beta-alanine:NAD+ oxidoreductase(beta-alanine-forming) (CEBALAOR)
   beta-Alanopine + H2O + NAD+ ⇌ beta-alanine + H+ + NADH + Pyruvate  (cytosol)
   Genes: K5I_RS0104130 or I6L88_RS04590 [WP_002262814.1]

5. N-Acetyl-beta-alanine amidohydrolase (NABALAAH)
   H2O + N-Acetyl-beta-alanine ⇌ Acetate + beta-alanine  (cytosol)
   Genes: WP_019323086.1 or K5I_RS0101885